Transport in Secundilactobacillus collinoides DSM 20515 = JCM 1123
Subsystem of Lactobacillus collinoides DSM 20515 = JCM 1123 (Tjmoutinho/Lactobacillus), a genome-scale metabolic model of Secundilactobacillus collinoides DSM 20515 = JCM 1123. It holds 106 reactions and 139 genes.
The model file names no subsystems; reactions are grouped by the subsystem or pathway that their identifiers have in BiGG, VMH, KEGG or MetaCyc, so a group may be only a fragment of its pathway.

- 2 H+ [cytosol] + H2 [cytosol] + Ubiquinone-8 [cytosol] → 2 H+ [extracellular] + Ubiquinol-8 [cytosol]. hydrogenase (ubiquinone-8: 2 protons) (EC 1.18.99.1), encoded by 1423733_._3_._peg_._1676 or 1423733_._3_._peg_._1677.
- H2O [cytosol] + ATP [cytosol] + L-methionine R-oxide [extracellular] → ADP [cytosol] + Phosphate [cytosol] + H+ [cytosol] + L-methionine R-oxide [cytosol]. L-methionine R-oxide transport via ABC system, encoded by (1423733_._3_._peg_._1057 or 1423733_._3_._peg_._2580) and (1423733_._3_._peg_._1058 or 1423733_._3_._peg_._2578 or 1423733_._3_._peg_._2579).
- H2O [cytosol] + ATP [cytosol] + Pb [cytosol] → ADP [cytosol] + Phosphate [cytosol] + H+ [cytosol] + Pb [extracellular]. Lead (Pb+2) ABC transporter, encoded by 1423733_._3_._peg_._1858 or 1423733_._3_._peg_._2300 or 1423733_._3_._peg_._3571 or 1423733_._3_._peg_._3572.
- Glycine [extracellular] + H+ [extracellular] ⇌ Glycine [cytosol] + H+ [cytosol]. glycine transport in/out via proton symport (EC 2.A.3.1.-), encoded by 1423733_._3_._peg_._2690 or 1423733_._3_._peg_._2872 or 1423733_._3_._peg_._3490.
- H2O [cytosol] + ATP [cytosol] + L-alanylglycine [extracellular] → ADP [cytosol] + Phosphate [cytosol] + H+ [cytosol] + L-alanylglycine [cytosol]. oligopeptide-transporting ATPase (EC 3.6.3.23, 3.A.1.5.-), encoded by 1423733_._3_._peg_._2123 or 1423733_._3_._peg_._2121 or 1423733_._3_._peg_._2122 or (1423733_._3_._peg_._1660 or 1423733_._3_._peg_._1932 or 1423733_._3_._peg_._1933 or 1423733_._3_._peg_._2037 or 1423733_._3_._peg_._2038 or 1423733_._3_._peg_._2116 or 1423733_._3_._peg_._2117 or 1423733_._3_._peg_._2118 or 1423733_._3_._peg_._2119 or 1423733_._3_._peg_._2400 or 1423733_._3_._peg_._2403 or 1423733_._3_._peg_._3350 or 1423733_._3_._peg_._3351 or 1423733_._3_._peg_._3502 or 1423733_._3_._peg_._3723 or 1423733_._3_._peg_._3724 or 1423733_._3_._peg_._3725 or 1423733_._3_._peg_._3726 or 1423733_._3_._peg_._3923 or 1423733_._3_._peg_._4161).
- H2O [cytosol] + ATP [cytosol] + ala-L-Thr-L [extracellular] → ADP [cytosol] + Phosphate [cytosol] + H+ [cytosol] + ala-L-Thr-L [cytosol]. Dipeptide transport via ABC system (ala-thr) (EC 3.A.1.5.-), encoded by 1423733_._3_._peg_._2123 or 1423733_._3_._peg_._2121 or 1423733_._3_._peg_._2122 or (1423733_._3_._peg_._1660 or 1423733_._3_._peg_._1932 or 1423733_._3_._peg_._1933 or 1423733_._3_._peg_._2037 or 1423733_._3_._peg_._2038 or 1423733_._3_._peg_._2116 or 1423733_._3_._peg_._2117 or 1423733_._3_._peg_._2118 or 1423733_._3_._peg_._2119 or 1423733_._3_._peg_._2400 or 1423733_._3_._peg_._2403 or 1423733_._3_._peg_._3350 or 1423733_._3_._peg_._3351 or 1423733_._3_._peg_._3502 or 1423733_._3_._peg_._3723 or 1423733_._3_._peg_._3724 or 1423733_._3_._peg_._3725 or 1423733_._3_._peg_._3726 or 1423733_._3_._peg_._3923 or 1423733_._3_._peg_._4161).
- H2O [cytosol] + ATP [cytosol] + ala-L-glu-L [extracellular] → ADP [cytosol] + Phosphate [cytosol] + H+ [cytosol] + ala-L-glu-L [cytosol]. Dipeptide transport via ABC system (ala-glu) (EC 3.A.1.5.-), encoded by 1423733_._3_._peg_._2123 or 1423733_._3_._peg_._2121 or 1423733_._3_._peg_._2122 or (1423733_._3_._peg_._1660 or 1423733_._3_._peg_._1932 or 1423733_._3_._peg_._1933 or 1423733_._3_._peg_._2037 or 1423733_._3_._peg_._2038 or 1423733_._3_._peg_._2116 or 1423733_._3_._peg_._2117 or 1423733_._3_._peg_._2118 or 1423733_._3_._peg_._2119 or 1423733_._3_._peg_._2400 or 1423733_._3_._peg_._2403 or 1423733_._3_._peg_._3350 or 1423733_._3_._peg_._3351 or 1423733_._3_._peg_._3502 or 1423733_._3_._peg_._3723 or 1423733_._3_._peg_._3724 or 1423733_._3_._peg_._3725 or 1423733_._3_._peg_._3726 or 1423733_._3_._peg_._3923 or 1423733_._3_._peg_._4161).
- Phosphoenolpyruvate [cytosol] + Salicin [extracellular] ⇌ Pyruvate [cytosol] + Salicin-6P [cytosol]. salicin transport via PEP:Pyr PTS, encoded by 1423733_._3_._peg_._2939 or 1423733_._3_._peg_._2940.
- Phosphoenolpyruvate [cytosol] + GLUM [extracellular] ⇌ Pyruvate [cytosol] + D-Glucosamine phosphate [cytosol]. D-glucosamine transport via PEP:Pyr PTS, encoded by 1423733_._3_._peg_._2939 or 1423733_._3_._peg_._2940.
- Phosphoenolpyruvate [cytosol] + D-Fructose [extracellular] ⇌ Pyruvate [cytosol] + D-fructose-1-phosphate [cytosol]. D-fructose transport via PEP:Pyr PTS, encoded by 1423733_._3_._peg_._2939 or 1423733_._3_._peg_._2940.
- Phosphoenolpyruvate [cytosol] + D-Mannitol [extracellular] ⇌ Pyruvate [cytosol] + D-mannitol-1-phosphate [cytosol]. mannitol transport via PEP:Pyr PTS, encoded by 1423733_._3_._peg_._2939 or 1423733_._3_._peg_._2940.
- Phosphoenolpyruvate [cytosol] + Maltose [extracellular] ⇌ Pyruvate [cytosol] + maltose-6-phosphate [cytosol]. maltose transport via PEP:Pyr PTS, encoded by 1423733_._3_._peg_._2939 or 1423733_._3_._peg_._2940.
- Phosphoenolpyruvate [cytosol] + Sucrose [extracellular] ⇌ Pyruvate [cytosol] + 6-Phosphosucrose [cytosol]. sucrose transport via PEP:Pyr PTS, encoded by 1423733_._3_._peg_._2939 or 1423733_._3_._peg_._2940.
- Phosphoenolpyruvate [cytosol] + Dulcose [extracellular] ⇌ Pyruvate [cytosol] + Galactitol 1-phosphate [cytosol]. Galactitol transport via PEP:Pyr PTS, encoded by (1423733_._3_._peg_._2939 or 1423733_._3_._peg_._2940) and 1423733_._3_._peg_._2225.
- Phosphoenolpyruvate [cytosol] + N-Acetyl-D-glucosamine [extracellular] ⇌ Pyruvate [cytosol] + N-Acetyl-D-glucosamine 6-phosphate [cytosol]. N-Acetyl-D-glucosamine transport via PEP:Pyr PTS, encoded by 1423733_._3_._peg_._2939 or 1423733_._3_._peg_._2940.
- Phosphoenolpyruvate [cytosol] + Ursin [extracellular] ⇌ Pyruvate [cytosol] + Arbutin-6P [cytosol]. arbutin transport via PEP:Pyr PTS, encoded by 1423733_._3_._peg_._2939 or 1423733_._3_._peg_._2940.
- Phosphoenolpyruvate [cytosol] + Sorbitol [extracellular] ⇌ Pyruvate [cytosol] + Sorbitol 6-phosphate [cytosol]. D-sorbitol transport via PEP:Pyr PTS, encoded by 1423733_._3_._peg_._2939 or 1423733_._3_._peg_._2940.
- Phosphoenolpyruvate [cytosol] + D-Mannose [extracellular] ⇌ Pyruvate [cytosol] + D-mannose-6-phosphate [cytosol]. D-mannose transport via PEP:Pyr PTS, encoded by (1423733_._3_._peg_._1765 or 1423733_._3_._peg_._1766) or ((1423733_._3_._peg_._1762 or 1423733_._3_._peg_._1763) and (1423733_._3_._peg_._1762 or 1423733_._3_._peg_._1763) and (1423733_._3_._peg_._2939 or 1423733_._3_._peg_._2940) and 1423733_._3_._peg_._1764).
- D-Glucose [extracellular] + Phosphoenolpyruvate [cytosol] ⇌ Pyruvate [cytosol] + D-glucose-6-phosphate [cytosol]. D-glucose transport via PEP:Pyr PTS, encoded by 1423733_._3_._peg_._2939 or 1423733_._3_._peg_._2940.
- Phosphoenolpyruvate [cytosol] + TRHL [extracellular] ⇌ Pyruvate [cytosol] + Trehalose 6-phosphate [cytosol]. trehalose transport via PEP:Pyr PTS, encoded by 1423733_._3_._peg_._2939 or 1423733_._3_._peg_._2940.
- H2O [cytosol] + ATP [cytosol] + Cd2+ [cytosol] → ADP [cytosol] + Phosphate [cytosol] + H+ [cytosol] + Cd2+ [extracellular]. Cadmium-translocating P-type ATPase (EC 3.6.3.3, 3.6.3.46, 3.A.3.-.-), encoded by 1423733_._3_._peg_._1858 or 1423733_._3_._peg_._2300 or 1423733_._3_._peg_._3571 or 1423733_._3_._peg_._3572.
- H2O [cytosol] + ATP [cytosol] + Glycerol-3-phosphate [extracellular] → ADP [cytosol] + Phosphate [cytosol] + H+ [cytosol] + Glycerol-3-phosphate [cytosol]. ATP phosphohydrolase (glycerol-3-phosphate-importing) (EC 3.6.3.20, 7.6.2.j), encoded by 1423733_._3_._peg_._1333 or 1423733_._3_._peg_._1332.
- H2O [cytosol] → H2O [extracellular]. H2Ot5, no gene assigned.
- L-Glutamate [extracellular] + Na+ [extracellular] ⇌ L-Glutamate [cytosol] + Na+ [cytosol]. Na+/glutamate symport, encoded by 1423733_._3_._peg_._1148.
- L-Glutamate [extracellular] + H+ [extracellular] ⇌ L-Glutamate [cytosol] + H+ [cytosol]. GLUt2, encoded by 1423733_._3_._peg_._4480 or 1423733_._3_._peg_._4814 or 1423733_._3_._peg_._4815 or 1423733_._3_._peg_._4816.
- NADH [cytosol] + NADP [cytosol] + 2 H+ [extracellular] ⇌ NAD [cytosol] + NADPH [cytosol] + 2 H+ [cytosol]. NAD(P) transhydrogenase (EC 1.6.1.1), encoded by (1423733_._3_._peg_._4296 or 1423733_._3_._peg_._4297) and 1423733_._3_._peg_._4298.
- H+ [extracellular] + L-Arabinose [extracellular] ⇌ H+ [cytosol] + L-Arabinose [cytosol]. L-arabinose transport via proton symport, encoded by 1423733_._3_._peg_._1174 or 1423733_._3_._peg_._1175.
- H2O [cytosol] + ATP [cytosol] + Cys-Gly [extracellular] → ADP [cytosol] + Phosphate [cytosol] + H+ [cytosol] + Cys-Gly [cytosol]. oligopeptide-transporting ATPase (EC 3.6.3.23, 3.A.1.5.-), encoded by 1423733_._3_._peg_._2123 or 1423733_._3_._peg_._2121 or 1423733_._3_._peg_._2122 or (1423733_._3_._peg_._1660 or 1423733_._3_._peg_._1932 or 1423733_._3_._peg_._1933 or 1423733_._3_._peg_._2037 or 1423733_._3_._peg_._2038 or 1423733_._3_._peg_._2116 or 1423733_._3_._peg_._2117 or 1423733_._3_._peg_._2118 or 1423733_._3_._peg_._2119 or 1423733_._3_._peg_._2400 or 1423733_._3_._peg_._2403 or 1423733_._3_._peg_._3350 or 1423733_._3_._peg_._3351 or 1423733_._3_._peg_._3502 or 1423733_._3_._peg_._3723 or 1423733_._3_._peg_._3724 or 1423733_._3_._peg_._3725 or 1423733_._3_._peg_._3726 or 1423733_._3_._peg_._3923 or 1423733_._3_._peg_._4161).
- H+ [extracellular] + GLCN [extracellular] ⇌ H+ [cytosol] + GLCN [cytosol]. D-gluconate transport via proton symport, reversible, encoded by 1423733_._3_._peg_._1712 or 1423733_._3_._peg_._2367 or 1423733_._3_._peg_._2368.
- NH3 [extracellular] ⇌ NH3 [cytosol]. Ammonia transport via diffusion, encoded by 1423733_._3_._peg_._139.
- L-Arginine [extracellular] + Ornithine [cytosol] ⇌ L-Arginine [cytosol] + Ornithine [extracellular]. arginine/ornithine antiporter, encoded by 1423733_._3_._peg_._1310 or 1423733_._3_._peg_._1944 or 1423733_._3_._peg_._1945 or 1423733_._3_._peg_._2636 or 1423733_._3_._peg_._2641.
- H2O [cytosol] + ATP [cytosol] + Ni2+ [extracellular] → ADP [cytosol] + Phosphate [cytosol] + H+ [cytosol] + Ni2+ [cytosol]. nickel transport via ABC system (EC 3.6.3.24, 7.2.2.i), encoded by 1423733_._3_._peg_._1150 or 1423733_._3_._peg_._1656 or 1423733_._3_._peg_._4001 or 1423733_._3_._peg_._4002.
- H2O [cytosol] + ATP [cytosol] + Fe2+ [extracellular] → ADP [cytosol] + Phosphate [cytosol] + H+ [cytosol] + Fe2+ [cytosol]. iron (II) transport via ABC system, encoded by 1423733_._3_._peg_._2627 or 1423733_._3_._peg_._2628 or 1423733_._3_._peg_._3635.
- H2O [cytosol] + ATP [cytosol] + Gly-Met [extracellular] → ADP [cytosol] + Phosphate [cytosol] + H+ [cytosol] + Gly-Met [cytosol]. oligopeptide-transporting ATPase (EC 3.6.3.23, 3.A.1.5.-), encoded by 1423733_._3_._peg_._2123 or 1423733_._3_._peg_._2121 or 1423733_._3_._peg_._2122 or (1423733_._3_._peg_._1660 or 1423733_._3_._peg_._1932 or 1423733_._3_._peg_._1933 or 1423733_._3_._peg_._2037 or 1423733_._3_._peg_._2038 or 1423733_._3_._peg_._2116 or 1423733_._3_._peg_._2117 or 1423733_._3_._peg_._2118 or 1423733_._3_._peg_._2119 or 1423733_._3_._peg_._2400 or 1423733_._3_._peg_._2403 or 1423733_._3_._peg_._3350 or 1423733_._3_._peg_._3351 or 1423733_._3_._peg_._3502 or 1423733_._3_._peg_._3723 or 1423733_._3_._peg_._3724 or 1423733_._3_._peg_._3725 or 1423733_._3_._peg_._3726 or 1423733_._3_._peg_._3923 or 1423733_._3_._peg_._4161).
- H2O [cytosol] + ATP [cytosol] + Phosphate [extracellular] ⇌ ADP [cytosol] + 2 Phosphate [cytosol] + H+ [cytosol]. phosphate-transporting ATPase (EC 3.6.3.27, 3.A.1.7.-, 7.3.2.1), encoded by (1423733_._3_._peg_._2960 or 1423733_._3_._peg_._3394 or 1423733_._3_._peg_._3395) and (1423733_._3_._peg_._2961 or 1423733_._3_._peg_._3393) and (1423733_._3_._peg_._2962 or 1423733_._3_._peg_._3392) and (1423733_._3_._peg_._2963 or 1423733_._3_._peg_._2964 or 1423733_._3_._peg_._3389 or 1423733_._3_._peg_._3390 or 1423733_._3_._peg_._3391).
- H2O [cytosol] + ATP [cytosol] + L-Methionine [extracellular] → ADP [cytosol] + Phosphate [cytosol] + L-Methionine [cytosol] + H+ [cytosol]. nonpolar-amino-acid-transporting ATPase (EC 3.6.3.22), encoded by (1423733_._3_._peg_._1057 or 1423733_._3_._peg_._2580) and (1423733_._3_._peg_._1058 or 1423733_._3_._peg_._2578 or 1423733_._3_._peg_._2579).
- 0.5 O2 [cytosol] + 2.5 H+ [cytosol] + Ubiquinol-8 [cytosol] → H2O [cytosol] + 2.5 H+ [extracellular] + Ubiquinone-8 [cytosol]. cytochrome oxidase bo3 (ubiquinol-8: 2.5 protons), encoded by (1423733_._3_._peg_._1676 or 1423733_._3_._peg_._1677) and (1423733_._3_._peg_._1678 or 1423733_._3_._peg_._1679).
- H2O [cytosol] + ATP [cytosol] + Choline sulfate [extracellular] → ADP [cytosol] + Phosphate [cytosol] + H+ [cytosol] + Choline sulfate [cytosol]. Choline ABC transport, encoded by 1423733_._3_._peg_._1360 or 1423733_._3_._peg_._1361.
- H2O [cytosol] + ATP [cytosol] + Zn2+ [extracellular] → ADP [cytosol] + Phosphate [cytosol] + Zn2+ [cytosol] + H+ [cytosol]. zinc transport via ABC system (EC 3.A.1.15.-, 7.2.2.s), encoded by 1423733_._3_._peg_._2493 or 1423733_._3_._peg_._4807.
- H2O [cytosol] + ATP [cytosol] + Choline [extracellular] → ADP [cytosol] + Phosphate [cytosol] + H+ [cytosol] + Choline [cytosol]. choline transport via ABC system, encoded by 1423733_._3_._peg_._1360 or 1423733_._3_._peg_._1361.
- H2O [cytosol] + ATP [cytosol] + ala-L-asp-L [extracellular] → ADP [cytosol] + Phosphate [cytosol] + H+ [cytosol] + ala-L-asp-L [cytosol]. oligopeptide-transporting ATPase (EC 3.6.3.23, 3.A.1.5.-), encoded by 1423733_._3_._peg_._2123 or 1423733_._3_._peg_._2121 or 1423733_._3_._peg_._2122 or (1423733_._3_._peg_._1660 or 1423733_._3_._peg_._1932 or 1423733_._3_._peg_._1933 or 1423733_._3_._peg_._2037 or 1423733_._3_._peg_._2038 or 1423733_._3_._peg_._2116 or 1423733_._3_._peg_._2117 or 1423733_._3_._peg_._2118 or 1423733_._3_._peg_._2119 or 1423733_._3_._peg_._2400 or 1423733_._3_._peg_._2403 or 1423733_._3_._peg_._3350 or 1423733_._3_._peg_._3351 or 1423733_._3_._peg_._3502 or 1423733_._3_._peg_._3723 or 1423733_._3_._peg_._3724 or 1423733_._3_._peg_._3725 or 1423733_._3_._peg_._3726 or 1423733_._3_._peg_._3923 or 1423733_._3_._peg_._4161).
- H2O [cytosol] + ATP [cytosol] + Gly-Phe [extracellular] → ADP [cytosol] + Phosphate [cytosol] + H+ [cytosol] + Gly-Phe [cytosol]. Gly-Phe ABC transporters (EC 3.A.1.5.-), encoded by 1423733_._3_._peg_._2123 or 1423733_._3_._peg_._2121 or 1423733_._3_._peg_._2122 or (1423733_._3_._peg_._1660 or 1423733_._3_._peg_._1932 or 1423733_._3_._peg_._1933 or 1423733_._3_._peg_._2037 or 1423733_._3_._peg_._2038 or 1423733_._3_._peg_._2116 or 1423733_._3_._peg_._2117 or 1423733_._3_._peg_._2118 or 1423733_._3_._peg_._2119 or 1423733_._3_._peg_._2400 or 1423733_._3_._peg_._2403 or 1423733_._3_._peg_._3350 or 1423733_._3_._peg_._3351 or 1423733_._3_._peg_._3502 or 1423733_._3_._peg_._3723 or 1423733_._3_._peg_._3724 or 1423733_._3_._peg_._3725 or 1423733_._3_._peg_._3726 or 1423733_._3_._peg_._3923 or 1423733_._3_._peg_._4161).
- H+ [extracellular] + D-Serine [extracellular] ⇌ H+ [cytosol] + D-Serine [cytosol]. D-serine transport via proton symport (EC 2.A.3.1.-), encoded by 1423733_._3_._peg_._2690 or 1423733_._3_._peg_._2872 or 1423733_._3_._peg_._3490.
- L-Serine [extracellular] + H+ [extracellular] ⇌ L-Serine [cytosol] + H+ [cytosol]. SERt2 (EC 2.A.42.-.-), encoded by 1423733_._3_._peg_._2690 or 1423733_._3_._peg_._2872 or 1423733_._3_._peg_._3490.
- H+ [extracellular] + Xylose [extracellular] ⇌ H+ [cytosol] + Xylose [cytosol]. D-xylose transport in via proton symport, encoded by (1423733_._3_._peg_._1174 or 1423733_._3_._peg_._1175) or (1423733_._3_._peg_._2014 or 1423733_._3_._peg_._2019 or 1423733_._3_._peg_._2718 or 1423733_._3_._peg_._2719) or 1423733_._3_._peg_._4733.
- H2O [cytosol] + ATP [cytosol] + D-Methionine [extracellular] → ADP [cytosol] + Phosphate [cytosol] + H+ [cytosol] + D-Methionine [cytosol]. D-methionine transport via ABC system (EC 7.4.2.j), encoded by (1423733_._3_._peg_._1057 or 1423733_._3_._peg_._2580) and (1423733_._3_._peg_._1058 or 1423733_._3_._peg_._2578 or 1423733_._3_._peg_._2579).
- L-Aspartate [extracellular] + H+ [extracellular] ⇌ L-Aspartate [cytosol] + H+ [cytosol]. Aspartate-H+ symport, encoded by 1423733_._3_._peg_._4480 or 1423733_._3_._peg_._4814 or 1423733_._3_._peg_._4815 or 1423733_._3_._peg_._4816.
- H2O [cytosol] + ATP [cytosol] + Butyro-betaine [extracellular] → ADP [cytosol] + Phosphate [cytosol] + H+ [cytosol] + Butyro-betaine [cytosol]. Butyro-betaine ABC transport, encoded by (1423733_._3_._peg_._1732 or 1423733_._3_._peg_._1733) and (1423733_._3_._peg_._1732 or 1423733_._3_._peg_._1733) and 1423733_._3_._peg_._1731.
- H2O [cytosol] + ATP [cytosol] + Gly-Cys [extracellular] → ADP [cytosol] + Phosphate [cytosol] + H+ [cytosol] + Gly-Cys [cytosol]. Gly-Cys ABC transporters (EC 3.A.1.5.-), encoded by 1423733_._3_._peg_._2123 or 1423733_._3_._peg_._2121 or 1423733_._3_._peg_._2122 or (1423733_._3_._peg_._1660 or 1423733_._3_._peg_._1932 or 1423733_._3_._peg_._1933 or 1423733_._3_._peg_._2037 or 1423733_._3_._peg_._2038 or 1423733_._3_._peg_._2116 or 1423733_._3_._peg_._2117 or 1423733_._3_._peg_._2118 or 1423733_._3_._peg_._2119 or 1423733_._3_._peg_._2400 or 1423733_._3_._peg_._2403 or 1423733_._3_._peg_._3350 or 1423733_._3_._peg_._3351 or 1423733_._3_._peg_._3502 or 1423733_._3_._peg_._3723 or 1423733_._3_._peg_._3724 or 1423733_._3_._peg_._3725 or 1423733_._3_._peg_._3726 or 1423733_._3_._peg_._3923 or 1423733_._3_._peg_._4161).
- H+ [extracellular] + XAN [extracellular] ⇌ H+ [cytosol] + XAN [cytosol]. Xanthine ion-coupled transport (EC 2.A.40.-.-), encoded by 1423733_._3_._peg_._2706 or 1423733_._3_._peg_._2707 or 1423733_._3_._peg_._3425 or 1423733_._3_._peg_._4782 or 1423733_._3_._peg_._4783.
- H2O [cytosol] + ATP [cytosol] + Gly-Gln [extracellular] → ADP [cytosol] + Phosphate [cytosol] + H+ [cytosol] + Gly-Gln [cytosol]. oligopeptide-transporting ATPase (EC 3.6.3.23, 3.A.1.5.-), encoded by 1423733_._3_._peg_._2123 or 1423733_._3_._peg_._2121 or 1423733_._3_._peg_._2122 or (1423733_._3_._peg_._1660 or 1423733_._3_._peg_._1932 or 1423733_._3_._peg_._1933 or 1423733_._3_._peg_._2037 or 1423733_._3_._peg_._2038 or 1423733_._3_._peg_._2116 or 1423733_._3_._peg_._2117 or 1423733_._3_._peg_._2118 or 1423733_._3_._peg_._2119 or 1423733_._3_._peg_._2400 or 1423733_._3_._peg_._2403 or 1423733_._3_._peg_._3350 or 1423733_._3_._peg_._3351 or 1423733_._3_._peg_._3502 or 1423733_._3_._peg_._3723 or 1423733_._3_._peg_._3724 or 1423733_._3_._peg_._3725 or 1423733_._3_._peg_._3726 or 1423733_._3_._peg_._3923 or 1423733_._3_._peg_._4161).
- H+ [extracellular] + Allantoin [extracellular] ⇌ H+ [cytosol] + Allantoin [cytosol]. allantoin transport in via proton symport, encoded by 1423733_._3_._peg_._2170 or 1423733_._3_._peg_._767 or 1423733_._3_._peg_._768.
- H+ [extracellular] + Riboflavin [extracellular] ⇌ H+ [cytosol] + Riboflavin [cytosol]. riboflavin transport in via proton symport, encoded by 1423733_._3_._peg_._362.
- H+ [extracellular] + D-Alanine [extracellular] ⇌ H+ [cytosol] + D-Alanine [cytosol]. D-alanine transport via proton symport (EC 2.A.3.1.-), encoded by (1423733_._3_._peg_._2690 or 1423733_._3_._peg_._2872 or 1423733_._3_._peg_._3490) or (1423733_._3_._peg_._2690 or 1423733_._3_._peg_._2872 or 1423733_._3_._peg_._3490).
- H+ [extracellular] + Galactose [extracellular] ⇌ H+ [cytosol] + Galactose [cytosol]. D-galactose transport in via proton symport, encoded by (1423733_._3_._peg_._1174 or 1423733_._3_._peg_._1175) or (1423733_._3_._peg_._1081 or 1423733_._3_._peg_._1082 or 1423733_._3_._peg_._1083).
- H+ [extracellular] + Cytosine [extracellular] ⇌ H+ [cytosol] + Cytosine [cytosol]. cytosine transport in via proton symport, encoded by 1423733_._3_._peg_._2170 or 1423733_._3_._peg_._767 or 1423733_._3_._peg_._768.
- L-Malate [extracellular] + Na+ [extracellular] ⇌ L-Malate [cytosol] + Na+ [cytosol]. Na+/malate symporter, encoded by 1423733_._3_._peg_._1323 or 1423733_._3_._peg_._713 or 1423733_._3_._peg_._744.
- H+ [extracellular] + L-Malate [extracellular] ⇌ H+ [cytosol] + L-Malate [cytosol]. Maltose permease MAL31 (EC 2.A.56.-.-), encoded by 1423733_._3_._peg_._1323 or 1423733_._3_._peg_._713 or 1423733_._3_._peg_._744.
- H+ [extracellular] + Thiamin [extracellular] ⇌ H+ [cytosol] + Thiamin [cytosol]. Thiamine transporter, encoded by 1423733_._3_._peg_._2170 or 1423733_._3_._peg_._767 or 1423733_._3_._peg_._768.
- L-Lysine [extracellular] + H+ [extracellular] ⇌ L-Lysine [cytosol] + H+ [cytosol]. L-lysine reversible transport via proton symport, encoded by 1423733_._3_._peg_._4789.
- H2O [cytosol] + ATP [cytosol] + BET [extracellular] → ADP [cytosol] + Phosphate [cytosol] + H+ [cytosol] + BET [cytosol]. Glycine betaine transport via ABC system (EC 3.A.1.12.-), encoded by ((1423733_._3_._peg_._1732 or 1423733_._3_._peg_._1733) and (1423733_._3_._peg_._1732 or 1423733_._3_._peg_._1733) and 1423733_._3_._peg_._1731) or 1423733_._3_._peg_._1731.
- H2O [cytosol] + ATP [cytosol] + Gly-Tyr [extracellular] → ADP [cytosol] + Phosphate [cytosol] + H+ [cytosol] + Gly-Tyr [cytosol]. Gly-Try ABC transporters (EC 3.A.1.5.-), encoded by 1423733_._3_._peg_._2123 or 1423733_._3_._peg_._2121 or 1423733_._3_._peg_._2122 or (1423733_._3_._peg_._1660 or 1423733_._3_._peg_._1932 or 1423733_._3_._peg_._1933 or 1423733_._3_._peg_._2037 or 1423733_._3_._peg_._2038 or 1423733_._3_._peg_._2116 or 1423733_._3_._peg_._2117 or 1423733_._3_._peg_._2118 or 1423733_._3_._peg_._2119 or 1423733_._3_._peg_._2400 or 1423733_._3_._peg_._2403 or 1423733_._3_._peg_._3350 or 1423733_._3_._peg_._3351 or 1423733_._3_._peg_._3502 or 1423733_._3_._peg_._3723 or 1423733_._3_._peg_._3724 or 1423733_._3_._peg_._3725 or 1423733_._3_._peg_._3726 or 1423733_._3_._peg_._3923 or 1423733_._3_._peg_._4161).
- H2O [cytosol] + ATP [cytosol] + fe3 [extracellular] → ADP [cytosol] + Phosphate [cytosol] + H+ [cytosol] + fe3 [cytosol]. ATP phosphohydrolase (ferric-ion-transporting) (EC 3.6.3.30, 7.2.2.e), no gene assigned.
- H+ [cytosol] + Na+ [extracellular] ⇌ H+ [extracellular] + Na+ [cytosol]. Proton sodium antiport, encoded by (1423733_._3_._peg_._2099 or 1423733_._3_._peg_._2100 or 1423733_._3_._peg_._2520) or (1423733_._3_._peg_._2125 or 1423733_._3_._peg_._3014) or ((1423733_._3_._peg_._2125 or 1423733_._3_._peg_._3014) and 1423733_._3_._peg_._3480).
- Mn2+ [extracellular] + H+ [extracellular] → Mn2+ [cytosol] + H+ [cytosol]. manganese transport in via proton symport (EC 2.A.55.-.-), encoded by 1423733_._3_._peg_._1410 or 1423733_._3_._peg_._1411 or 1423733_._3_._peg_._1412 or 1423733_._3_._peg_._4135.
- Co2+ [cytosol] ⇌ Co2+ [extracellular]. cobalt transport in/out via permease (no H+), encoded by 1423733_._3_._peg_._276 or 1423733_._3_._peg_._3831.
- H2O [cytosol] + ATP [cytosol] + ARSENOBETAINE [extracellular] → ADP [cytosol] + Phosphate [cytosol] + H+ [cytosol] + ARSENOBETAINE [cytosol]. arsenobetaine transport in via ABC system, encoded by (1423733_._3_._peg_._1732 or 1423733_._3_._peg_._1733) and (1423733_._3_._peg_._1732 or 1423733_._3_._peg_._1733) and 1423733_._3_._peg_._1731.
- H2O [cytosol] + ATP [cytosol] + L-Methionine S-oxide [extracellular] → ADP [cytosol] + Phosphate [cytosol] + H+ [cytosol] + L-Methionine S-oxide [cytosol]. L-methionine S-oxide transport via ABC system, encoded by (1423733_._3_._peg_._1057 or 1423733_._3_._peg_._2580) and (1423733_._3_._peg_._1058 or 1423733_._3_._peg_._2578 or 1423733_._3_._peg_._2579).
- Cl- [cytosol] ⇌ Cl- [extracellular]. chlorideion transport out via diffusion, encoded by 1423733_._3_._peg_._3091.
- 2-Oxoglutarate [extracellular] + H+ [extracellular] ⇌ 2-Oxoglutarate [cytosol] + H+ [cytosol]. Transport of a-ketoglutarate, extracellular (EC 2.A.1.6.-), encoded by 1423733_._3_._peg_._1323 or 1423733_._3_._peg_._713 or 1423733_._3_._peg_._744.
- H2O [cytosol] + ATP [cytosol] + Hg2+ [cytosol] → ADP [cytosol] + Phosphate [cytosol] + H+ [cytosol] + Hg2+ [extracellular]. Mercury (Hg+2) ABC transporter, encoded by 1423733_._3_._peg_._1858 or 1423733_._3_._peg_._2300 or 1423733_._3_._peg_._3571 or 1423733_._3_._peg_._3572.
- H2O [cytosol] + ATP [cytosol] + Ala-Leu [extracellular] → ADP [cytosol] + Phosphate [cytosol] + H+ [cytosol] + Ala-Leu [cytosol]. oligopeptide-transporting ATPase (EC 3.6.3.23, 3.A.1.5.-), encoded by 1423733_._3_._peg_._2123 or 1423733_._3_._peg_._2121 or 1423733_._3_._peg_._2122 or (1423733_._3_._peg_._1660 or 1423733_._3_._peg_._1932 or 1423733_._3_._peg_._1933 or 1423733_._3_._peg_._2037 or 1423733_._3_._peg_._2038 or 1423733_._3_._peg_._2116 or 1423733_._3_._peg_._2117 or 1423733_._3_._peg_._2118 or 1423733_._3_._peg_._2119 or 1423733_._3_._peg_._2400 or 1423733_._3_._peg_._2403 or 1423733_._3_._peg_._3350 or 1423733_._3_._peg_._3351 or 1423733_._3_._peg_._3502 or 1423733_._3_._peg_._3723 or 1423733_._3_._peg_._3724 or 1423733_._3_._peg_._3725 or 1423733_._3_._peg_._3726 or 1423733_._3_._peg_._3923 or 1423733_._3_._peg_._4161).
- H2O [cytosol] + ATP [cytosol] + gly-asp-L [extracellular] → ADP [cytosol] + Phosphate [cytosol] + H+ [cytosol] + gly-asp-L [cytosol]. oligopeptide-transporting ATPase (EC 3.6.3.23), encoded by 1423733_._3_._peg_._2123 or 1423733_._3_._peg_._2121 or 1423733_._3_._peg_._2122 or (1423733_._3_._peg_._1660 or 1423733_._3_._peg_._1932 or 1423733_._3_._peg_._1933 or 1423733_._3_._peg_._2037 or 1423733_._3_._peg_._2038 or 1423733_._3_._peg_._2116 or 1423733_._3_._peg_._2117 or 1423733_._3_._peg_._2118 or 1423733_._3_._peg_._2119 or 1423733_._3_._peg_._2400 or 1423733_._3_._peg_._2403 or 1423733_._3_._peg_._3350 or 1423733_._3_._peg_._3351 or 1423733_._3_._peg_._3502 or 1423733_._3_._peg_._3723 or 1423733_._3_._peg_._3724 or 1423733_._3_._peg_._3725 or 1423733_._3_._peg_._3726 or 1423733_._3_._peg_._3923 or 1423733_._3_._peg_._4161).
- 0.5 O2 [cytosol] + 2 H+ [cytosol] + Menaquinol 8 [cytosol] → H2O [cytosol] + 2 H+ [extracellular] + Menaquinone 8 [cytosol]. cytochrome oxidase bd (menaquinol-8: 2 protons), encoded by (1423733_._3_._peg_._1676 or 1423733_._3_._peg_._1677) or (1423733_._3_._peg_._1678 or 1423733_._3_._peg_._1679).
- H+ [extracellular] + HYXN [extracellular] ⇌ H+ [cytosol] + HYXN [cytosol]. Hypoxanthine ion-coupled transport, encoded by 1423733_._3_._peg_._2701 or 1423733_._3_._peg_._2702 or 1423733_._3_._peg_._417 or 1423733_._3_._peg_._418.
- H2O [cytosol] + ATP [cytosol] + crotonobetaine [extracellular] → ADP [cytosol] + Phosphate [cytosol] + H+ [cytosol] + crotonobetaine [cytosol]. Crotono-betaine ABC transport, encoded by (1423733_._3_._peg_._1732 or 1423733_._3_._peg_._1733) and (1423733_._3_._peg_._1732 or 1423733_._3_._peg_._1733) and 1423733_._3_._peg_._1731.
- H2O [cytosol] + ATP [cytosol] + gly-pro-L [extracellular] → ADP [cytosol] + Phosphate [cytosol] + H+ [cytosol] + gly-pro-L [cytosol]. Dipeptide transport via ABC system (gly-pro-L) (EC 3.A.1.5.-), encoded by 1423733_._3_._peg_._2123 or 1423733_._3_._peg_._2121 or 1423733_._3_._peg_._2122 or (1423733_._3_._peg_._1660 or 1423733_._3_._peg_._1932 or 1423733_._3_._peg_._1933 or 1423733_._3_._peg_._2037 or 1423733_._3_._peg_._2038 or 1423733_._3_._peg_._2116 or 1423733_._3_._peg_._2117 or 1423733_._3_._peg_._2118 or 1423733_._3_._peg_._2119 or 1423733_._3_._peg_._2400 or 1423733_._3_._peg_._2403 or 1423733_._3_._peg_._3350 or 1423733_._3_._peg_._3351 or 1423733_._3_._peg_._3502 or 1423733_._3_._peg_._3723 or 1423733_._3_._peg_._3724 or 1423733_._3_._peg_._3725 or 1423733_._3_._peg_._3726 or 1423733_._3_._peg_._3923 or 1423733_._3_._peg_._4161).
- H2O [cytosol] + ATP [cytosol] + Gly-Leu [extracellular] → ADP [cytosol] + Phosphate [cytosol] + H+ [cytosol] + Gly-Leu [cytosol]. Gly-Leu ABC transporters (EC 3.A.1.5.-), encoded by 1423733_._3_._peg_._2123 or 1423733_._3_._peg_._2121 or 1423733_._3_._peg_._2122 or (1423733_._3_._peg_._1660 or 1423733_._3_._peg_._1932 or 1423733_._3_._peg_._1933 or 1423733_._3_._peg_._2037 or 1423733_._3_._peg_._2038 or 1423733_._3_._peg_._2116 or 1423733_._3_._peg_._2117 or 1423733_._3_._peg_._2118 or 1423733_._3_._peg_._2119 or 1423733_._3_._peg_._2400 or 1423733_._3_._peg_._2403 or 1423733_._3_._peg_._3350 or 1423733_._3_._peg_._3351 or 1423733_._3_._peg_._3502 or 1423733_._3_._peg_._3723 or 1423733_._3_._peg_._3724 or 1423733_._3_._peg_._3725 or 1423733_._3_._peg_._3726 or 1423733_._3_._peg_._3923 or 1423733_._3_._peg_._4161).
- H2O [cytosol] + ATP [cytosol] + BIOT [extracellular] → ADP [cytosol] + Phosphate [cytosol] + H+ [cytosol] + BIOT [cytosol]. Biotin ABC transporter, encoded by 1423733_._3_._peg_._4166.
- O2 [extracellular] ⇌ O2 [cytosol]. O2 transport via diffusion, no gene assigned.
- H2O [cytosol] + ATP [cytosol] + gly-glu-L [extracellular] → ADP [cytosol] + Phosphate [cytosol] + H+ [cytosol] + gly-glu-L [cytosol]. Dipeptide transport via ABC system (gly-glu), encoded by 1423733_._3_._peg_._2123 or 1423733_._3_._peg_._2121 or 1423733_._3_._peg_._2122 or (1423733_._3_._peg_._1660 or 1423733_._3_._peg_._1932 or 1423733_._3_._peg_._1933 or 1423733_._3_._peg_._2037 or 1423733_._3_._peg_._2038 or 1423733_._3_._peg_._2116 or 1423733_._3_._peg_._2117 or 1423733_._3_._peg_._2118 or 1423733_._3_._peg_._2119 or 1423733_._3_._peg_._2400 or 1423733_._3_._peg_._2403 or 1423733_._3_._peg_._3350 or 1423733_._3_._peg_._3351 or 1423733_._3_._peg_._3502 or 1423733_._3_._peg_._3723 or 1423733_._3_._peg_._3724 or 1423733_._3_._peg_._3725 or 1423733_._3_._peg_._3726 or 1423733_._3_._peg_._3923 or 1423733_._3_._peg_._4161).
- H2O [cytosol] + ATP [cytosol] + Ala-Gln [extracellular] → ADP [cytosol] + Phosphate [cytosol] + H+ [cytosol] + Ala-Gln [cytosol]. oligopeptide-transporting ATPase (EC 3.6.3.23, 3.A.1.5.-), encoded by 1423733_._3_._peg_._2123 or 1423733_._3_._peg_._2121 or 1423733_._3_._peg_._2122 or (1423733_._3_._peg_._1660 or 1423733_._3_._peg_._1932 or 1423733_._3_._peg_._1933 or 1423733_._3_._peg_._2037 or 1423733_._3_._peg_._2038 or 1423733_._3_._peg_._2116 or 1423733_._3_._peg_._2117 or 1423733_._3_._peg_._2118 or 1423733_._3_._peg_._2119 or 1423733_._3_._peg_._2400 or 1423733_._3_._peg_._2403 or 1423733_._3_._peg_._3350 or 1423733_._3_._peg_._3351 or 1423733_._3_._peg_._3502 or 1423733_._3_._peg_._3723 or 1423733_._3_._peg_._3724 or 1423733_._3_._peg_._3725 or 1423733_._3_._peg_._3726 or 1423733_._3_._peg_._3923 or 1423733_._3_._peg_._4161).
- H+ [extracellular] + Uracil [extracellular] ⇌ H+ [cytosol] + Uracil [cytosol]. Uracil permease (EC 2.A.40.-.-), encoded by (1423733_._3_._peg_._2170 or 1423733_._3_._peg_._767 or 1423733_._3_._peg_._768) or 1423733_._3_._peg_._2169.
- H2O [cytosol] + ATP [cytosol] + L-Glutamine [extracellular] → ADP [cytosol] + Phosphate [cytosol] + L-Glutamine [cytosol] + H+ [cytosol]. ATP phosphohydrolase (polar-amino-acid-importing) (EC 3.6.3.21, 7.4.2.1), encoded by 1423733_._3_._peg_._2110.
- H2O [cytosol] + ATP [cytosol] + met-L-ala-L [extracellular] → ADP [cytosol] + Phosphate [cytosol] + H+ [cytosol] + met-L-ala-L [cytosol]. Dipeptide transport via ABC system (met-ala) (EC 3.A.1.5.-), encoded by 1423733_._3_._peg_._2123 or 1423733_._3_._peg_._2121 or 1423733_._3_._peg_._2122 or (1423733_._3_._peg_._1660 or 1423733_._3_._peg_._1932 or 1423733_._3_._peg_._1933 or 1423733_._3_._peg_._2037 or 1423733_._3_._peg_._2038 or 1423733_._3_._peg_._2116 or 1423733_._3_._peg_._2117 or 1423733_._3_._peg_._2118 or 1423733_._3_._peg_._2119 or 1423733_._3_._peg_._2400 or 1423733_._3_._peg_._2403 or 1423733_._3_._peg_._3350 or 1423733_._3_._peg_._3351 or 1423733_._3_._peg_._3502 or 1423733_._3_._peg_._3723 or 1423733_._3_._peg_._3724 or 1423733_._3_._peg_._3725 or 1423733_._3_._peg_._3726 or 1423733_._3_._peg_._3923 or 1423733_._3_._peg_._4161).
- H2O [cytosol] + ATP [cytosol] + gly-asn-L [extracellular] → ADP [cytosol] + Phosphate [cytosol] + H+ [cytosol] + gly-asn-L [cytosol]. Dipeptide transport via ABC system (gly-asn) (EC 3.A.1.5.-), encoded by 1423733_._3_._peg_._2123 or 1423733_._3_._peg_._2121 or 1423733_._3_._peg_._2122 or (1423733_._3_._peg_._1660 or 1423733_._3_._peg_._1932 or 1423733_._3_._peg_._1933 or 1423733_._3_._peg_._2037 or 1423733_._3_._peg_._2038 or 1423733_._3_._peg_._2116 or 1423733_._3_._peg_._2117 or 1423733_._3_._peg_._2118 or 1423733_._3_._peg_._2119 or 1423733_._3_._peg_._2400 or 1423733_._3_._peg_._2403 or 1423733_._3_._peg_._3350 or 1423733_._3_._peg_._3351 or 1423733_._3_._peg_._3502 or 1423733_._3_._peg_._3723 or 1423733_._3_._peg_._3724 or 1423733_._3_._peg_._3725 or 1423733_._3_._peg_._3726 or 1423733_._3_._peg_._3923 or 1423733_._3_._peg_._4161).
- K+ [extracellular] ⇌ K+ [cytosol]. Potassium uptake (EC 1.A.1.-.-), encoded by 1423733_._3_._peg_._2895.
- H+ [extracellular] + LACT [extracellular] ⇌ H+ [cytosol] + LACT [cytosol]. Lactose transport via proton symport, encoded by 1423733_._3_._peg_._1191.
- H2O [cytosol] + ATP [cytosol] + Ala-His [extracellular] → ADP [cytosol] + Phosphate [cytosol] + H+ [cytosol] + Ala-His [cytosol]. oligopeptide-transporting ATPase (EC 3.6.3.23, 3.A.1.5.-), encoded by 1423733_._3_._peg_._2123 or 1423733_._3_._peg_._2121 or 1423733_._3_._peg_._2122 or (1423733_._3_._peg_._1660 or 1423733_._3_._peg_._1932 or 1423733_._3_._peg_._1933 or 1423733_._3_._peg_._2037 or 1423733_._3_._peg_._2038 or 1423733_._3_._peg_._2116 or 1423733_._3_._peg_._2117 or 1423733_._3_._peg_._2118 or 1423733_._3_._peg_._2119 or 1423733_._3_._peg_._2400 or 1423733_._3_._peg_._2403 or 1423733_._3_._peg_._3350 or 1423733_._3_._peg_._3351 or 1423733_._3_._peg_._3502 or 1423733_._3_._peg_._3723 or 1423733_._3_._peg_._3724 or 1423733_._3_._peg_._3725 or 1423733_._3_._peg_._3726 or 1423733_._3_._peg_._3923 or 1423733_._3_._peg_._4161).
- H2O [cytosol] + ATP [cytosol] + Thiamin [extracellular] → ADP [cytosol] + Phosphate [cytosol] + H+ [cytosol] + Thiamin [cytosol]. thiamine transport via ABC system (EC 7.6.2.p), encoded by 1423733_._3_._peg_._3056 and 1423733_._3_._peg_._3058.
- CO2 [extracellular] ⇌ CO2 [cytosol]. CO2 transporter via diffusion, no gene assigned.
- Nicotinamide ribonucleotide [extracellular] → Nicotinamide ribonucleotide [cytosol]. NMN permease, no gene assigned.
- H2O [cytosol] + ATP [cytosol] + L-Isoleucine [extracellular] → ADP [cytosol] + Phosphate [cytosol] + H+ [cytosol] + L-Isoleucine [cytosol]. nonpolar-amino-acid-transporting ATPase (EC 3.6.3.22), no gene assigned.
- L-Tryptophan [extracellular] + H+ [extracellular] → L-Tryptophan [cytosol] + H+ [cytosol]. L-tryptophan transport in via proton symport (EC 2.A.3.1.-), no gene assigned.
- H2O [cytosol] + ATP [cytosol] + Heme [extracellular] → ADP [cytosol] + Phosphate [cytosol] + Heme [cytosol] + H+ [cytosol]. Heme transport via ABC system, no gene assigned.
- Ca2+ [extracellular] + H+ [cytosol] → Ca2+ [cytosol] + H+ [extracellular]. calcium transport in/out via proton antiporter (EC 2.A.19.-.-), no gene assigned.
- H2O [cytosol] + ATP [cytosol] + Spermidine [extracellular] → ADP [cytosol] + Phosphate [cytosol] + H+ [cytosol] + Spermidine [cytosol]. spermidine transport via ABC system (EC 3.6.3.31), no gene assigned.
- CoA [extracellular] → CoA [cytosol]. CoA transporter, no gene assigned.
- Sulfate [extracellular] + H+ [extracellular] → Sulfate [cytosol] + H+ [cytosol]. sulfate transport in via proton symport (EC 2.A.53.-.-), no gene assigned.
- H+ [extracellular] + Folate [extracellular] → H+ [cytosol] + Folate [cytosol]. folate transport via proton simport, no gene assigned.
- Menaquinone 7 [extracellular] → Menaquinone 7 [cytosol]. Menaquinone transport, no gene assigned.
- H+ [extracellular] + ocdca [extracellular] → H+ [cytosol] + ocdca [cytosol]. Octadecanoate transport via proton symport, no gene assigned.
- H2O [cytosol] + ATP [cytosol] + Cu2+ [extracellular] → ADP [cytosol] + Phosphate [cytosol] + Cu2+ [cytosol] + H+ [cytosol]. Copper transport via ABC system, encoded by 1423733_._3_._peg_._1858 or 1423733_._3_._peg_._2300 or 1423733_._3_._peg_._3571 or 1423733_._3_._peg_._3572.
- H2O [cytosol] + ATP [cytosol] + Cu2+ [cytosol] → ADP [cytosol] + Phosphate [cytosol] + Cu2+ [extracellular] + H+ [cytosol]. Copper-transporting ATPase (EC 3.6.3.-, 3.6.3.4, 3.A.3.-.-), encoded by 1423733_._3_._peg_._1858 or 1423733_._3_._peg_._2300 or 1423733_._3_._peg_._3571 or 1423733_._3_._peg_._3572.
- H2O [cytosol] + ATP [cytosol] + Mg [extracellular] → ADP [cytosol] + Phosphate [cytosol] + H+ [cytosol] + Mg [cytosol]. Mg2+-importing ATPase (EC 3.6.3.2, 7.2.2.m), no gene assigned.
- Mg [cytosol] ⇌ Mg [extracellular]. magnesium transport in/out via permease (no H+) (EC 1.A.35.-.-), encoded by 1423733_._3_._peg_._276 or 1423733_._3_._peg_._3831.

Genes: 1423733_._3_._peg_._1676, 1423733_._3_._peg_._1677, 1423733_._3_._peg_._1057, 1423733_._3_._peg_._2580, 1423733_._3_._peg_._1058, 1423733_._3_._peg_._2578, 1423733_._3_._peg_._2579, 1423733_._3_._peg_._1858, 1423733_._3_._peg_._2300, 1423733_._3_._peg_._3571, 1423733_._3_._peg_._3572, 1423733_._3_._peg_._2690, 1423733_._3_._peg_._2872, 1423733_._3_._peg_._3490, 1423733_._3_._peg_._2123, 1423733_._3_._peg_._2121, 1423733_._3_._peg_._2122, 1423733_._3_._peg_._1660, 1423733_._3_._peg_._1932, 1423733_._3_._peg_._1933, 1423733_._3_._peg_._2037, 1423733_._3_._peg_._2038, 1423733_._3_._peg_._2116, 1423733_._3_._peg_._2117, 1423733_._3_._peg_._2118, 1423733_._3_._peg_._2119, 1423733_._3_._peg_._2400, 1423733_._3_._peg_._2403, 1423733_._3_._peg_._3350, 1423733_._3_._peg_._3351, 1423733_._3_._peg_._3502, 1423733_._3_._peg_._3723, 1423733_._3_._peg_._3724, 1423733_._3_._peg_._3725, 1423733_._3_._peg_._3726, 1423733_._3_._peg_._3923, 1423733_._3_._peg_._4161, 1423733_._3_._peg_._2939, 1423733_._3_._peg_._2940, 1423733_._3_._peg_._1333, 1423733_._3_._peg_._1332, 1423733_._3_._peg_._1148, 1423733_._3_._peg_._4296, 1423733_._3_._peg_._4297, 1423733_._3_._peg_._4298, 1423733_._3_._peg_._1174, 1423733_._3_._peg_._1175, 1423733_._3_._peg_._1712, 1423733_._3_._peg_._2367, 1423733_._3_._peg_._2368, 1423733_._3_._peg_._139, 1423733_._3_._peg_._1310, 1423733_._3_._peg_._1944, 1423733_._3_._peg_._1945, 1423733_._3_._peg_._2636, 1423733_._3_._peg_._2641, 1423733_._3_._peg_._1150, 1423733_._3_._peg_._1656, 1423733_._3_._peg_._4001, 1423733_._3_._peg_._4002, 1423733_._3_._peg_._2627, 1423733_._3_._peg_._2628, 1423733_._3_._peg_._3635, 1423733_._3_._peg_._2960, 1423733_._3_._peg_._3394, 1423733_._3_._peg_._3395, 1423733_._3_._peg_._2961, 1423733_._3_._peg_._3393, 1423733_._3_._peg_._2962, 1423733_._3_._peg_._3392, 1423733_._3_._peg_._2963, 1423733_._3_._peg_._2964, 1423733_._3_._peg_._3389, 1423733_._3_._peg_._3390, 1423733_._3_._peg_._3391, 1423733_._3_._peg_._1678, 1423733_._3_._peg_._1679, 1423733_._3_._peg_._1360, 1423733_._3_._peg_._1361, 1423733_._3_._peg_._2493, 1423733_._3_._peg_._4807, 1423733_._3_._peg_._2225, 1423733_._3_._peg_._2014, 1423733_._3_._peg_._2019, 1423733_._3_._peg_._2718, 1423733_._3_._peg_._2719, 1423733_._3_._peg_._4733, 1423733_._3_._peg_._4480, 1423733_._3_._peg_._4814, 1423733_._3_._peg_._4815, 1423733_._3_._peg_._4816, 1423733_._3_._peg_._1732, 1423733_._3_._peg_._1733, 1423733_._3_._peg_._1731, 1423733_._3_._peg_._2706, 1423733_._3_._peg_._2707, 1423733_._3_._peg_._3425, 1423733_._3_._peg_._4782, 1423733_._3_._peg_._4783, 1423733_._3_._peg_._2170, 1423733_._3_._peg_._767, 1423733_._3_._peg_._768, 1423733_._3_._peg_._362, 1423733_._3_._peg_._1081, 1423733_._3_._peg_._1082, 1423733_._3_._peg_._1083, 1423733_._3_._peg_._1323, 1423733_._3_._peg_._713, 1423733_._3_._peg_._744, 1423733_._3_._peg_._1765, 1423733_._3_._peg_._1766, 1423733_._3_._peg_._1762, 1423733_._3_._peg_._1763, 1423733_._3_._peg_._1764, 1423733_._3_._peg_._4789, 1423733_._3_._peg_._2099, 1423733_._3_._peg_._2100, 1423733_._3_._peg_._2520, 1423733_._3_._peg_._2125, 1423733_._3_._peg_._3014, 1423733_._3_._peg_._3480, 1423733_._3_._peg_._1410, 1423733_._3_._peg_._1411, 1423733_._3_._peg_._1412, 1423733_._3_._peg_._4135, 1423733_._3_._peg_._276, 1423733_._3_._peg_._3831, 1423733_._3_._peg_._3091, 1423733_._3_._peg_._2701, 1423733_._3_._peg_._2702, 1423733_._3_._peg_._417, 1423733_._3_._peg_._418, 1423733_._3_._peg_._4166, 1423733_._3_._peg_._2169, 1423733_._3_._peg_._2110, 1423733_._3_._peg_._2895, 1423733_._3_._peg_._1191, 1423733_._3_._peg_._3056, 1423733_._3_._peg_._3058